# 2-Oxocarboxylic acid metabolism - Lacticaseibacillus rhamnosus ATCC 8530
KEGG pathway lra01210
Organism: Lacticaseibacillus rhamnosus ATCC 8530 (Prokaryotes > Bacteria > Bacilli > Lacticaseibacillus)
Genes are placed on KEGG's reference pathway by orthology. The organism may not use every step.
Class: Pathway map

2-Oxocarboxylic acids, also called 2-oxo acids and alpha-keto acids, are the most elementary set of metabolites that includes pyruvate (2-oxopropanoate), 2-oxobutanoate, oxaloacetate (2-oxosuccinate) and 2-oxoglutarate. This diagram illustrates the architecture of chain extension and modification reaction modules for 2-oxocarboxylic acids. The chain extension module RM001 is a tricarboxylic pathway where acetyl-CoA derived carbon is used to extend the chain length by one. The chain modification modules RM002 (including RM032) and RM033, together with a reductive amination step (RC00006 or RC00036), generate basic and branched-chain amino acids, respectively. The modification module RM030 is used in the biosynthesis of glucosinolates, a class of plant secondary metabolites, for conversion to oxime followed by addition of thio-glucose moiety. Furthermore, the chain extension from 2-oxoadipate to 2-oxosuberate is followed by coenzyme B biosynthesis in methonogenic archaea.

Reactions
- Pyruvate => (S)-2-Acetolactate. (S)-2-Acetolactate + CO2 <=> 2 Pyruvate (R00226, EC 2.2.1.6). Catalysed by acetolactate synthase I/II/III large subunit: alsS (LRHK_1881).
- 3-Methyl-2-oxobutanoic acid <=> L-Valine. L-Valine + 2-Oxoglutarate <=> 3-Methyl-2-oxobutanoic acid + L-Glutamate (R01214, EC 2.6.1.42). Catalysed by branched-chain amino acid aminotransferase: ilvE (LRHK_2025).
- 2-Oxobutanoate => (S)-2-Aceto-2-hydroxybutanoate. Pyruvate + 2-Oxobutanoate <=> (S)-2-Aceto-2-hydroxybutanoate + CO2 (R08648, EC 2.2.1.6). Catalysed by acetolactate synthase I/II/III large subunit: alsS.
- (S)-3-Methyl-2-oxopentanoic acid <=> L-Isoleucine. L-Isoleucine + 2-Oxoglutarate <=> (S)-3-Methyl-2-oxopentanoic acid + L-Glutamate (R02199, EC 2.6.1.42). Catalysed by branched-chain amino acid aminotransferase: ilvE.
- L-Aspartate => 4-Phospho-L-aspartate. ATP + L-Aspartate <=> ADP + 4-Phospho-L-aspartate (R00480, EC 2.7.2.4). Catalysed by aspartate kinase: LRHK_112, LRHK_2165.
- 4-Phospho-L-aspartate => L-Aspartate 4-semialdehyde. L-Aspartate 4-semialdehyde + Orthophosphate + NADP+ <=> 4-Phospho-L-aspartate + NADPH + H+ (R02291, EC 1.2.1.11). Catalysed by aspartate-semialdehyde dehydrogenase: asd (LRHK_114).
- 2-Oxoglutarate => Succinyl-CoA. 2-Oxoglutarate + CoA + NAD+ <=> Succinyl-CoA + CO2 + NADH + H+ (R08549, EC 1.2.1.105). Catalysed by dihydrolipoyl dehydrogenase: lpdA (LRHK_1313).
- 2-Oxoadipate => Glutaryl-CoA. 2-Oxoadipate + CoA + NAD+ <=> Glutaryl-CoA + CO2 + NADH + H+ (R01933, EC 1.2.1.-). Catalysed by dihydrolipoyl dehydrogenase: lpdA.
- 2-Oxoadipate <=> L-2-Aminoadipate. L-2-Aminoadipate + 2-Oxoglutarate <=> 2-Oxoadipate + L-Glutamate (R01939, EC 2.6.1.39). Catalysed by 2-aminoadipate transaminase: LRHK_2749.
- Pyruvate => Acetyl-CoA. Pyruvate + CoA + NAD+ <=> Acetyl-CoA + CO2 + NADH + H+ (R00209, EC 1.2.1.104). Catalysed by pyruvate dehydrogenase E1 component subunit alpha: pdhA (LRHK_1310); pyruvate dehydrogenase E1 component subunit beta: pdhB (LRHK_1311); dihydrolipoyl dehydrogenase: lpdA; pyruvate dehydrogenase E2 component (dihydrolipoyllysine-residue acetyltransferase): pdhC (LRHK_1312).
- (S)-2-Acetolactate => (R)-Acetoin. (S)-2-Acetolactate <=> (R)-Acetoin + CO2 (R02948, EC 4.1.1.5). Catalysed by acetolactate decarboxylase: budA (LRHK_1880).
- 3-Methyl-2-oxobutanoic acid => 2-Methylpropanoyl-CoA. 3-Methyl-2-oxobutanoic acid + CoA + NAD+ <=> 2-Methylpropanoyl-CoA + CO2 + NADH + H+ (R01210, EC 1.2.1.25). Catalysed by dihydrolipoyl dehydrogenase: lpdA.
- 2-Oxobutanoate <=> (S)-2-Aminobutanoate. (S)-2-Aminobutanoate + 2-Oxoglutarate <=> 2-Oxobutanoate + L-Glutamate (R10991, EC 2.6.1.42). Catalysed by branched-chain amino acid aminotransferase: ilvE.
- (S)-3-Methyl-2-oxopentanoic acid => (S)-2-Methylbutanoyl-CoA. (S)-3-Methyl-2-oxopentanoic acid + CoA + NAD+ <=> (S)-2-Methylbutanoyl-CoA + CO2 + NADH + H+ (R03171, EC 1.2.1.25). Catalysed by dihydrolipoyl dehydrogenase: lpdA.
- 4-Methyl-2-oxopentanoate <=> L-Leucine. L-Leucine + 2-Oxoglutarate <=> 4-Methyl-2-oxopentanoate + L-Glutamate (R01090, EC 2.6.1.42). Catalysed by branched-chain amino acid aminotransferase: ilvE.
- 4-Methyl-2-oxopentanoate => 3-Methylbutanoyl-CoA. 4-Methyl-2-oxopentanoate + CoA + NAD+ <=> 3-Methylbutanoyl-CoA + CO2 + NADH + H+ (R01651, EC 1.2.1.25). Catalysed by dihydrolipoyl dehydrogenase: lpdA.
- L-Alanine <=> Pyruvate. L-Alanine + Glyoxylate <=> Pyruvate + Glycine (R00369, EC 2.6.1.-). Catalysed by 2-aminoadipate transaminase: LRHK_2749.
- Links 2-Oxo-5-methylthiopentanoic acid and Homomethionine. 2-Oxo-5-methylthiopentanoic acid + L-Amino acid <=> Homomethionine + 2-Oxo acid (R08622, EC 2.6.1.-). Catalysed by branched-chain amino acid aminotransferase: ilvE.
- Links 2-Oxo-6-methylthiohexanoic acid and Dihomomethionine. 2-Oxo-6-methylthiohexanoic acid + L-Amino acid <=> Dihomomethionine + 2-Oxo acid (R08626, EC 2.6.1.-). Catalysed by branched-chain amino acid aminotransferase: ilvE.

Modules complete in this genome
- Pyruvate oxidation, pyruvate => acetyl-CoA (M00307)

Related pathways
- Citrate cycle (TCA cycle); Arginine biosynthesis; Alanine, aspartate and glutamate metabolism; Glycine, serine and threonine metabolism; Cysteine and methionine metabolism; Valine, leucine and isoleucine biosynthesis; Lysine biosynthesis; Lysine degradation; Pyruvate metabolism; Propanoate metabolism; Methane metabolism
